Cardiolipin Biosynthesis CL(14:0/18:4(6Z,9Z,12Z,15Z)/22:5(7Z,10Z,13Z,16Z,19Z)/16:0) (SMP0201452, PW203145)

Organism: Homo sapiens
Category: Metabolite Pathway / Metabolic

Reactions among these elements:
1. Dihydroxyacetone phosphate + NADH => Glycerol 3-phosphate + NAD; catalyst: Glycerol-3-phosphate dehydrogenase [NAD(+)], cytoplasmic (GPD1)
2. Tetradecanoyl-CoA  + Glycerol 3-phosphate => Coenzyme A + LysoPA(14:0/0:0); catalyst: Glycerol-3-phosphate acyltransferase (GPAM), glycerol-3-phosphate acyltransferase
3. LysoPA(14:0/0:0) + Stearidonoyl-CoA => Coenzyme A + PA(14:0/18:4(6Z,9Z,12Z,15Z)); catalyst: 1-Acyl-sn-glycerol-3-phosphate acyltransferase epsilon

Proteins:
Glycerol-3-phosphate dehydrogenase [NAD(+)], cytoplasmic (GPD1, P21695); 1-Acyl-sn-glycerol-3-phosphate acyltransferase epsilon (AGPAT5, Q9NUQ2); Phosphatidate cytidylyltransferase 2 (CDS2, O95674); CDP-diacylglycerol--glycerol-3-phosphate 3-phosphatidyltransferase, mitochondrial (PGS1, Q32NB8); Phosphatidylglycerophosphatase and protein-tyrosine phosphatase 1 (PTPMT1, Q8WUK0); Cardiolipin synthase (CRLS1, Q9UJA2); Glycerol-3-phosphate acyltransferase

Genes in the diagram:
GPAM

Metabolites:
CDP-DG(22:5(7Z,10Z,13Z,16Z,19Z)/16:0); Coenzyme A; Cytidine monophosphate; Cytidine triphosphate; Dihydroxyacetone phosphate; Glycerol 3-phosphate; Hydrogen Ion; LysoPA(14:0/0:0); NAD; NADH; PA(14:0/18:4(6Z,9Z,12Z,15Z)); PG(16:0/16:0); Phosphate; Pyrophosphate; Stearidonoyl-CoA; Tetradecanoyl-CoA ; Water

Description:
Cardiolipin (CL) is an important component of the inner mitochondrial membrane where it constitutes about 20% of the total lipid composition. It is essential for the optimal function of numerous enzymes that are involved in mitochondrial energy metabolism (Wikipedia). Cardiolipin biosynthesis occurs mainly in the mitochondria, but there also exists an alternative synthesis route for CDP-diacylglycerol that takes place in the endoplasmic reticulum. This second route may supplement this pathway. All membrane-localized enzymes are coloured dark green in the image. First, dihydroxyacetone phosphate (or glycerone phosphate) from glycolysis is used by the cytosolic enzyme glycerol-3-phosphate dehydrogenase [NAD(+)] to synthesize sn-glycerol 3-phosphate. Second, the mitochondrial outer membrane enzyme glycerol-3-phosphate acyltransferase esterifies an acyl-group to the sn-1 position of sn-glycerol 3-phosphate to form 1-acyl-sn-glycerol 3-phosphate (lysophosphatidic acid or LPA). Third, the enzyme 1-acyl-sn-glycerol-3-phosphate acyltransferase converts LPA into phosphatidic acid (PA or 1,2-diacyl-sn-glycerol 3-phosphate) by esterifying an acyl-group to the sn-2 position of the glycerol backbone. PA is then transferred to the inner mitochondrial membrane to continue cardiolipin synthesis. Fourth, magnesium-dependent phosphatidate cytidylyltransferase catalyzes the conversion of PA into CDP-diacylglycerol. Fifth, CDP-diacylglycerol--glycerol-3-phosphate 3-phosphatidyltransferase synthesizes phosphatidylglycerophosphate (PGP). Sixth, phosphatidylglycerophosphatase and protein-tyrosine phosphatase dephosphorylates PGP to form phosphatidylglycerol (PG). Last, cardiolipin synthase catalyzes the synthesis of cardiolipin by transferring a phosphatidyl group from a second CDP-diacylglycerol to PG. It requires a divalent metal cation cofactor.

References:
PMID 16678169, PMID 21173190, PMID 22409430, PMID 16460752, PMID 24549054, PMID 7772607, PMID 14702039, PMID 17974005